Metabolic pathways - Thrips palmi (melon thrips) (part 9 of 9)
KEGG pathway tpal01100
Organism: Thrips palmi (melon thrips) (Eukaryotes > Animals > Insects > other Insecta)
The steps and any description are KEGG's general ones. This genome's genes are matched to them by orthology.

## Further reactions
- Protein lysine <=> Protein N6-methyl-L-lysine. Protein lysine + S-Adenosyl-L-methionine <=> Protein N6-methyl-L-lysine + S-Adenosyl-L-homocysteine (R03875, EC 2.1.1.354, 2.1.1.355, 2.1.1.356, 2.1.1.357, 2.1.1.359, 2.1.1.360, 2.1.1.361, 2.1.1.367). Catalysed by [histone H3]-lysine9 N-methyltransferase (ecotropic virus integration site 1 protein): 117652700; [histone H3]-lysine4 N-trimethyltransferase ASH1L: ash1 (117645023); [histone H3]-lysine4 N-trimethyltransferase MLL1: trx (117652243); [histone H3]-lysine4 N-trimethyltransferase MLL3: 117649666; [histone H3]-lysine4 N-trimethyltransferase MLL5: 117645837; [histone H3]-lysine9 N-trimethyltransferase SUV39H: 117639762, 117652340; [histone H3]-lysine9 N-trimethyltransferase EHMT: G9a (117649096); [histone H3]-lysine4 N-trimethyltransferase SETD1: Set1 (117642084); [histone H3]-lysine36 N-trimethyltransferase: Set2 (117647380); [histone H3]-lysine36 N-dimethyltransferase NSD2: NSD (117640312); [histone H3]-lysine4/36 N-trimethyltransferase SMYD: Smyd3 (117641613); [histone H3]-lysine79 N-trimethyltransferase: gpp (117642722); [histone H4]-lysine20 N-methyltransferase SETD8: 117642704, 117651861; [histone H3]-lysine27 N-trimethyltransferase EZH2: E(z) (117641471); [histone H3]-lysine36 N-dimethyltransferase SETMAR: 117646297; [histone H3]-lysine4 N-trimethyltransferase PRDM7/9: 117643195, 117644063, 117650522.
- Protein N6-methyl-L-lysine <=> Protein N6,N6-dimethyl-L-lysine. S-Adenosyl-L-methionine + Protein N6-methyl-L-lysine <=> S-Adenosyl-L-homocysteine + Protein N6,N6-dimethyl-L-lysine (R04866, EC 2.1.1.354, 2.1.1.355, 2.1.1.356, 2.1.1.357, 2.1.1.359, 2.1.1.360, 2.1.1.362). Catalysed by [histone H3]-lysine4 N-trimethyltransferase ASH1L: ash1; [histone H3]-lysine4 N-trimethyltransferase MLL1: trx; [histone H3]-lysine4 N-trimethyltransferase MLL3: 117649666; [histone H3]-lysine4 N-trimethyltransferase MLL5: 117645837; [histone H3]-lysine9 N-trimethyltransferase SUV39H: 117639762, 117652340; [histone H3]-lysine9 N-trimethyltransferase EHMT: G9a; [histone H3]-lysine4 N-trimethyltransferase SETD1: Set1; [histone H3]-lysine36 N-trimethyltransferase: Set2; [histone H3]-lysine36 N-dimethyltransferase NSD2: NSD; [histone H3]-lysine4/36 N-trimethyltransferase SMYD: Smyd3; [histone H3]-lysine79 N-trimethyltransferase: gpp; [histone H4]-N-methyl-L-lysine20 N-methyltransferase: Hmt4-20 (117647995); [histone H3]-lysine27 N-trimethyltransferase EZH2: E(z); [histone H3]-lysine36 N-dimethyltransferase SETMAR: 117646297; [histone H3]-lysine4 N-trimethyltransferase PRDM7/9: 117643195, 117644063, 117650522.
- Protein N6,N6-dimethyl-L-lysine <=> Protein N6,N6,N6-trimethyl-L-lysine. S-Adenosyl-L-methionine + Protein N6,N6-dimethyl-L-lysine <=> S-Adenosyl-L-homocysteine + Protein N6,N6,N6-trimethyl-L-lysine (R04867, EC 2.1.1.354, 2.1.1.355, 2.1.1.356, 2.1.1.359, 2.1.1.360, 2.1.1.366). Catalysed by [histone H3]-lysine4 N-trimethyltransferase ASH1L: ash1; [histone H3]-lysine4 N-trimethyltransferase MLL1: trx; [histone H3]-lysine4 N-trimethyltransferase MLL3: 117649666; [histone H3]-lysine4 N-trimethyltransferase MLL5: 117645837; [histone H3]-lysine9 N-trimethyltransferase SUV39H: 117639762, 117652340; [histone H3]-lysine9 N-trimethyltransferase EHMT: G9a; [histone H3]-N6,N6-dimethyl-lysine9 N-methyltransferase: egg (117650092); [histone H3]-lysine4 N-trimethyltransferase SETD1: Set1; [histone H3]-lysine36 N-trimethyltransferase: Set2; [histone H3]-lysine36 N-dimethyltransferase NSD2: NSD; [histone H3]-lysine4/36 N-trimethyltransferase SMYD: Smyd3; [histone H3]-lysine79 N-trimethyltransferase: gpp; [histone H3]-lysine27 N-trimethyltransferase EZH2: E(z); [histone H3]-lysine4 N-trimethyltransferase PRDM7/9: 117643195, 117644063, 117650522.
- Glutaminyl-tRNA <=> L-Glutamyl-tRNA(Gln). Glutaminyl-tRNA + L-Glutamate + Orthophosphate + ADP <=> L-Glutamyl-tRNA(Gln) + L-Glutamine + ATP + H2O (R03905, EC 6.3.5.7). Catalysed by aspartyl-tRNA(Asn)/glutamyl-tRNA(Gln) amidotransferase subunit A: GatA (117643746); aspartyl-tRNA(Asn)/glutamyl-tRNA(Gln) amidotransferase subunit B: GatB (117640258); aspartyl-tRNA(Asn)/glutamyl-tRNA(Gln) amidotransferase subunit C: GatC (117645737).
- 3-Hydroxyisovaleryl-CoA <=> 3-Methylcrotonyl-CoA. 3-Hydroxyisovaleryl-CoA <=> 3-Methylcrotonyl-CoA + H2O (R04137, EC 4.2.1.17). Catalysed by enoyl-CoA hydratase: Echs1; enoyl-CoA hydratase / long-chain 3-hydroxyacyl-CoA dehydrogenase: Mtpalpha.
- 2-Acyl-1-alkyl-sn-glycero-3-phosphate <=> 1-Alkyl-2-acylglycerol. 2-Acyl-1-alkyl-sn-glycero-3-phosphate + H2O <=> 1-Alkyl-2-acylglycerol + Orthophosphate (R04162, EC 3.1.3.4). Catalysed by phospholipid phosphatase: 117639289, 117642200, 117643070.
- Globoside <=> alpha-D-Galactosyl-(1->4)-beta-D-galactosyl-(1->4)-beta-D-glucosyl-(1<->1)-ceramide. alpha-D-Galactosyl-(1->4)-beta-D-galactosyl-(1->4)-beta-D-glucosyl-(1<->1)-ceramide + N-Acetyl-D-galactosamine <=> Globoside + H2O (R04184, EC 3.2.1.52). Catalysed by hexosaminidase: Hexo1, 117641338, 117641840, 117643024.
- (2S,3S)-3-Hydroxy-2-methylbutanoyl-CoA <=> 2-Methylacetoacetyl-CoA. (2S,3S)-3-Hydroxy-2-methylbutanoyl-CoA + NAD+ <=> 2-Methylacetoacetyl-CoA + NADH + H+ (R04203, EC 1.1.1.178, 1.1.1.35). Catalysed by 3-hydroxyacyl-CoA dehydrogenase: 117647212; 3-hydroxyacyl-CoA dehydrogenase / 3-hydroxy-2-methylbutyryl-CoA dehydrogenase: 117650272, scu (117651916).
- (2S,3S)-3-Hydroxy-2-methylbutanoyl-CoA <=> 2-Methylbut-2-enoyl-CoA. (2S,3S)-3-Hydroxy-2-methylbutanoyl-CoA <=> 2-Methylbut-2-enoyl-CoA + H2O (R04204, EC 4.2.1.17). Catalysed by enoyl-CoA hydratase: Echs1; enoyl-CoA hydratase / long-chain 3-hydroxyacyl-CoA dehydrogenase: Mtpalpha.
- 2-Methylbut-2-enoyl-CoA <=> (S)-2-Methylbutanoyl-CoA. (S)-2-Methylbutanoyl-CoA + Acceptor <=> 2-Methylbut-2-enoyl-CoA + Reduced acceptor (R03172, EC 1.3.8.5, 1.3.8.7). Catalysed by acyl-CoA dehydrogenase: Mcad; short-chain 2-methylacyl-CoA dehydrogenase: 117646929, 117647765.
- 2-Aminoethylphosphonate <=> CMP-2-aminoethylphosphonate. CTP + 2-Aminoethylphosphonate <=> Diphosphate + CMP-2-aminoethylphosphonate (R04247, EC 2.7.7.14). Catalysed by ethanolamine-phosphate cytidylyltransferase: Pect.
- CMP-2-aminoethylphosphonate <=> Diacylglyceryl-2-aminoethylphosphonate. CMP-2-aminoethylphosphonate + 1,2-Diacyl-sn-glycerol <=> CMP + Diacylglyceryl-2-aminoethylphosphonate (R04920, EC 2.7.8.1). Catalysed by ethanolaminephosphotransferase: bbc, 117645653.
- O-1-Alk-1-enyl-2-acyl-sn-glycero-3-phosphoethanolamine <=> 1-Alkyl-2-acylglycerophosphoethanolamine. 1-Alkyl-2-acylglycerophosphoethanolamine + 2 Ferrocytochrome b5 + Oxygen + 2 H+ <=> O-1-Alk-1-enyl-2-acyl-sn-glycero-3-phosphoethanolamine + 2 Ferricytochrome b5 + 2 H2O (R04571, EC 1.14.19.77). Catalysed by plasmanylethanolamine desaturase: Kua (117642786).
- O-1-Alk-1-enyl-2-acyl-sn-glycero-3-phosphoethanolamine <=> 1-Alkenyl-2-acylglycerol. O-1-Alk-1-enyl-2-acyl-sn-glycero-3-phosphoethanolamine + CMP <=> 1-Alkenyl-2-acylglycerol + CDP-ethanolamine (R07384, EC 2.7.8.1). Catalysed by ethanolaminephosphotransferase: bbc, 117645653.
- O-1-Alk-1-enyl-2-acyl-sn-glycero-3-phosphoethanolamine <=> 2-Acyl-1-(1-alkenyl)-sn-glycero-3-phosphate. O-1-Alk-1-enyl-2-acyl-sn-glycero-3-phosphoethanolamine + H2O <=> 2-Acyl-1-(1-alkenyl)-sn-glycero-3-phosphate + Ethanolamine (R07385, EC 3.1.4.4). Catalysed by phospholipase D1/2: Pld; phospholipase D3/4: 117640969.
- Phosphatidylinositol-3,4,5-trisphosphate <=> 1-Phosphatidyl-D-myo-inositol 4,5-bisphosphate. Phosphatidylinositol-3,4,5-trisphosphate + H2O <=> 1-Phosphatidyl-D-myo-inositol 4,5-bisphosphate + Orthophosphate (R04513, EC 3.1.3.67). Catalysed by phosphatidylinositol-3,4,5-trisphosphate 3-phosphatase and dual-specificity protein phosphatase PTEN: Pten.
- Phosphatidylinositol-3,4,5-trisphosphate <=> 1-Phosphatidyl-D-myo-inositol 4,5-bisphosphate. ATP + 1-Phosphatidyl-D-myo-inositol 4,5-bisphosphate <=> ADP + Phosphatidylinositol-3,4,5-trisphosphate (R04545, EC 2.7.1.153). Catalysed by phosphatidylinositol-4,5-bisphosphate 3-kinase catalytic subunit alpha/beta/delta: Pi3K92E (117649659).
- D-Galactosyl-N-acetyl-D-galactosaminyl-(N-acetylneuraminyl)-D-galactosyl-D-glucosylceramide <=> N-Acetyl-D-galactosaminyl-(N-acetylneuraminyl)-D-galactosyl-D-glucosylceramide. D-Galactosyl-N-acetyl-D-galactosaminyl-(N-acetylneuraminyl)-D-galactosyl-D-glucosylceramide + H2O <=> N-Acetyl-D-galactosaminyl-(N-acetylneuraminyl)-D-galactosyl-D-glucosylceramide + D-Galactose (R04633, EC 3.2.1.23). Catalysed by beta-galactosidase: 117641299.
- N-Acetyl-D-galactosaminyl-(N-acetylneuraminyl)-D-galactosyl-D-glucosylceramide <=> GM3. N-Acetyl-D-galactosaminyl-(N-acetylneuraminyl)-D-galactosyl-D-glucosylceramide + H2O <=> GM3 + N-Acetyl-D-galactosamine (R04586, EC 3.2.1.52). Catalysed by hexosaminidase: Hexo1, 117641338, 117641840, 117643024.
- 5-Hydroxyindoleacetaldehyde <=> 5-Hydroxyindoleacetate. 5-Hydroxyindoleacetaldehyde + NAD+ + H2O <=> 5-Hydroxyindoleacetate + H+ + NADH (R04903, EC 1.2.1.3). Catalysed by aldehyde dehydrogenase (NAD+): 117643165, 117643275, Aldh; aldehyde dehydrogenase family 7 member A1: Aldh7A1.
- 5-Hydroxykynurenamine <=> 5-Hydroxykynurenine. 5-Hydroxykynurenamine + CO2 <=> 5-Hydroxykynurenine (R04909, EC 4.1.1.28). Catalysed by aromatic-L-amino-acid/L-tryptophan decarboxylase: 117642684, 117643101.
- Se-Methyl-L-selenocysteine <=> Methaneselenol. Se-Methyl-L-selenocysteine + H2O <=> Pyruvate + Ammonia + Methaneselenol (R09366, EC 4.4.1.1, 4.4.1.13). Catalysed by kynurenine---oxoglutarate transaminase / cysteine-S-conjugate beta-lyase / glutamine---phenylpyruvate transaminase: Kyat; cystathionine gamma-lyase: Cth.
- L-Selenocystathionine <=> Selenohomocysteine. L-Selenocystathionine + H2O <=> Selenohomocysteine + Ammonia + Pyruvate (R04941, EC 4.4.1.13). Catalysed by kynurenine---oxoglutarate transaminase / cysteine-S-conjugate beta-lyase / glutamine---phenylpyruvate transaminase: Kyat.
- L-Selenomethionine <=> Methaneselenol. L-Selenomethionine + H2O <=> Methaneselenol + Ammonia + 2-Oxobutanoate (R04770, EC 4.4.1.1). Catalysed by cystathionine gamma-lyase: Cth.
- L-Selenomethionine <=> Selenomethionyl-tRNA(Met). ATP + L-Selenomethionine + tRNA(Met) <=> AMP + Diphosphate + Selenomethionyl-tRNA(Met) (R04773, EC 6.1.1.10). Catalysed by methionyl-tRNA synthetase: MetRS (117645926), MetRS-m (117652189).
- D-Urobilinogen <=> Bilirubin beta-diglucuronide. Bilirubin beta-diglucuronide + 2 H2O + 3 Reduced acceptor <=> D-Urobilinogen + 2 D-Glucuronate + 3 Acceptor (R04979, EC 3.2.1.31). Catalysed by beta-glucuronidase: 117639278, 117644461.
- GA1 <=> GA2. GA1 + H2O <=> GA2 + D-Galactose (R05112, EC 3.2.1.23). Catalysed by beta-galactosidase: 117641299.
- GA2 <=> Lactosylceramide. GA2 + H2O <=> Lactosylceramide + N-Acetyl-D-galactosamine (R03492, EC 3.2.1.52). Catalysed by hexosaminidase: Hexo1, 117641338, 117641840, 117643024.
- trans-3-Chloroacrylic acid <=> trans-3-Chloroallyl aldehyde. trans-3-Chloroallyl aldehyde + H2O <=> trans-3-Chloroacrylic acid + 2 H+ (R05237, EC 1.2.1.3). Catalysed by aldehyde dehydrogenase (NAD+): 117643165, 117643275, Aldh.
- trans-3-Chloroallyl aldehyde <=> trans-3-Chloro-2-propene-1-ol. trans-3-Chloro-2-propene-1-ol + NAD+ <=> trans-3-Chloroallyl aldehyde + NADH + H+ (R05233, EC 1.1.1.1). Catalysed by S-(hydroxymethyl)glutathione dehydrogenase / alcohol dehydrogenase: 117640277, 117640278, Fdh.
- cis-3-Chloroacrylic acid <=> cis-3-Chloroallyl aldehyde. cis-3-Chloroallyl aldehyde + H2O <=> cis-3-Chloroacrylic acid + 2 H+ (R05238, EC 1.2.1.3). Catalysed by aldehyde dehydrogenase (NAD+): 117643165, 117643275, Aldh.
- cis-3-Chloroallyl aldehyde <=> cis-3-Chloro-2-propene-1-ol. cis-3-Chloro-2-propene-1-ol + NAD+ <=> cis-3-Chloroallyl aldehyde + NADH + H+ (R05234, EC 1.1.1.1). Catalysed by S-(hydroxymethyl)glutathione dehydrogenase / alcohol dehydrogenase: 117640277, 117640278, Fdh.
- Chloroacetic acid <=> Chloroacetaldehyde. Chloroacetaldehyde + NAD+ + H2O <=> Chloroacetic acid + NADH + H+ (R05286, EC 1.2.1.3). Catalysed by aldehyde dehydrogenase (NAD+): 117643165, 117643275, Aldh.
- Reduced riboflavin <=> Riboflavin. Reduced riboflavin + NADP+ <=> Riboflavin + NADPH + H+ (R05707, EC 1.5.1.30). Catalysed by biliverdin reductase / flavin reductase: 117644131.
- 1-Phosphatidyl-1D-myo-inositol 3,5-bisphosphate <=> 1-Phosphatidyl-1D-myo-inositol 3-phosphate. ATP + 1-Phosphatidyl-1D-myo-inositol 3-phosphate <=> ADP + 1-Phosphatidyl-1D-myo-inositol 3,5-bisphosphate (R05802, EC 2.7.1.150). Catalysed by 1-phosphatidylinositol-3-phosphate 5-kinase: fab1 (117646948).
- Forssman antigen <=> Globoside. H2O + Forssman antigen <=> N-Acetyl-D-galactosamine + Globoside (R05966, EC 3.2.1.49). Catalysed by alpha-N-acetylgalactosaminidase: 117644394.
- L-Allothreonine <=> Glycine. L-Allothreonine <=> Glycine + Acetaldehyde (R06171, EC 4.1.2.48). Catalysed by threonine aldolase: 117649989.
- D-Arabitol <=> D-Xylulose. D-Arabitol + NADP+ <=> D-Xylulose + NADPH + H+ (R07143, EC 1.1.1.287). Catalysed by D-arabinitol dehydrogenase (NADP+): 117641356, 117653082.
- D-Arabitol <=> D-Ribulose. D-Arabitol + NADP+ <=> D-Ribulose + NADPH + H+ (R07144, EC 1.1.1.287). Catalysed by D-arabinitol dehydrogenase (NADP+): 117641356, 117653082.
- 1-(1-Alkenyl)-sn-glycero-3-phosphoethanolamine <=> O-1-Alk-1-enyl-2-acyl-sn-glycero-3-phosphoethanolamine. O-1-Alk-1-enyl-2-acyl-sn-glycero-3-phosphoethanolamine + H2O <=> 1-(1-Alkenyl)-sn-glycero-3-phosphoethanolamine + Carboxylate (R07379, EC 3.1.1.4). Catalysed by secretory phospholipase A2: 117639344, 117639585, 117639668, 117641032, GXIVsPLA2, 117651877; calcium-independent phospholipase A2: 117639948, 117647430.
- 1-(1-Alkenyl)-sn-glycero-3-phosphoethanolamine <=> 1-(1-Alkenyl)-sn-glycero-3-phosphate. 1-(1-Alkenyl)-sn-glycero-3-phosphoethanolamine + H2O <=> 1-(1-Alkenyl)-sn-glycero-3-phosphate + Ethanolamine (R07388, EC 3.1.4.39). Catalysed by lysophospholipase D: 117645146.
- 9-cis-Retinol <=> 9-cis-Retinal. 9-cis-Retinol + NADP+ <=> 9-cis-Retinal + NADPH + H+ (R08383, EC 1.1.1.-). Catalysed by dehydrogenase/reductase SDR family member 4: Dhrs4; retinol dehydrogenase 12: 117640937, 117647687, 117652604.
- N-Acetyl-D-galactosamine <=> N-Acetyl-alpha-D-galactosamine 1-phosphate. N-Acetyl-D-galactosamine + ATP <=> N-Acetyl-alpha-D-galactosamine 1-phosphate + ADP (R08967, EC 2.7.1.157). Catalysed by N-acetylgalactosamine kinase: Galk (117653437).
- FADH2 <=> FAD. FAD + NADPH + H+ <=> FADH2 + NADP+ (R09520, EC 1.5.1.30). Catalysed by biliverdin reductase / flavin reductase: 117644131.
- Phosphatidylinositol-3,4,5-trisphosphate <=> 1-Phosphatidyl-1D-myo-inositol 3,4-bisphosphate. Phosphatidylinositol-3,4,5-trisphosphate + H2O <=> 1-Phosphatidyl-1D-myo-inositol 3,4-bisphosphate + Orthophosphate (R09827, EC 3.1.3.36). Catalysed by inositol polyphosphate 5-phosphatase INPP5B/F: Ocrl; inositol polyphosphate 5-phosphatase INPP5E: INPP5E; synaptojanin: Synj.
- Leukotriene C4 <=> Leukotriene D4. Leukotriene C4 + H2O <=> Leukotriene D4 + L-Glutamate (R09875, EC 3.4.19.14). Catalysed by gamma-glutamyltranspeptidase / glutathione hydrolase / leukotriene-C4 hydrolase: 117644315, 117644412.
- 2,3-Epoxymenaquinone <=> Menaquinol. 2,3-Epoxymenaquinone + Gla protein + H2O <=> Menaquinol + Gla protein precursor + CO2 + Oxygen (R09991, EC 4.1.1.90). Catalysed by vitamin K-dependent gamma-carboxylase: 117653491.
- 2,3-Epoxymenaquinone <=> Menaquinone. 2,3-Epoxymenaquinone + Dithiothreitol <=> Menaquinone + Oxidized dithiothreitol + H2O (R09992, EC 1.17.4.4). Catalysed by vitamin-K-epoxide reductase (warfarin-sensitive): Vkor.
- Linamarin <=> Acetone cyanohydrin. Linamarin + H2O <=> Acetone cyanohydrin + beta-D-Glucose (R10040, EC 3.2.1.21). Catalysed by beta-glucosidase: 117640049, 117640195, 117649378, 117649806, 117649900, 117650516, 117651890, 117654284.
- Very-long-chain (3R)-3-hydroxyacyl-CoA <=> Very-long-chain 3-oxoacyl-CoA. Very-long-chain (3R)-3-hydroxyacyl-CoA + NADP+ <=> Very-long-chain 3-oxoacyl-CoA + NADPH + H+ (R10826, EC 1.1.1.330). Catalysed by 17beta-estradiol 17-dehydrogenase / very-long-chain 3-oxoacyl-CoA reductase: spidey.
- Very-long-chain (3R)-3-hydroxyacyl-CoA <=> Very-long-chain trans-2,3-dehydroacyl-CoA. Very-long-chain (3R)-3-hydroxyacyl-CoA <=> Very-long-chain trans-2,3-dehydroacyl-CoA + H2O (R10827, EC 4.2.1.134). Catalysed by very-long-chain (3R)-3-hydroxyacyl-CoA dehydratase: Hacd1 (117640111), Hacd2 (117644320).
- 1-Phosphatidyl-1D-myo-inositol 3,5-bisphosphate <=> 1-Phosphatidyl-1D-myo-inositol 5-phosphate. 1-Phosphatidyl-1D-myo-inositol 3,5-bisphosphate + H2O <=> 1-Phosphatidyl-1D-myo-inositol 5-phosphate + Orthophosphate (R10928, EC 3.1.3.95). Catalysed by myotubularin-related protein 1/2: mtm (117640935); myotubularin-related protein 3/4: 117643100; myotubularin-related protein 6/7/8: Mtmr6 (117651261); myotubularin-related protein 14: EDTP (117645369).
- 1-Phosphatidyl-1D-myo-inositol 5-phosphate <=> 1-Phosphatidyl-D-myo-inositol 4,5-bisphosphate. ATP + 1-Phosphatidyl-1D-myo-inositol 5-phosphate <=> ADP + 1-Phosphatidyl-D-myo-inositol 4,5-bisphosphate (R05803, EC 2.7.1.149). Catalysed by 1-phosphatidylinositol-5-phosphate 4-kinase: PIP4K (117642729).
- (S)-2-Aminobutanoate <=> 2-Oxobutanoate. (S)-2-Aminobutanoate + 2-Oxoglutarate <=> 2-Oxobutanoate + L-Glutamate (R10991, EC 2.6.1.42). Catalysed by branched-chain amino acid aminotransferase: Bcat.
- (S)-2-Aminobutanoate <=> 2-Oxobutanoate. L-Alanine + 2-Oxobutanoate <=> Pyruvate + (S)-2-Aminobutanoate (R10992, EC 2.6.1.44). Catalysed by alanine-glyoxylate transaminase / (R)-3-amino-2-methylpropionate-pyruvate transaminase: 117645061.
- (S)-2-Aminobutanoate <=> gamma-L-Glutamyl-L-2-aminobutyrate. ATP + L-Glutamate + (S)-2-Aminobutanoate <=> ADP + Orthophosphate + gamma-L-Glutamyl-L-2-aminobutyrate (R10993, EC 6.3.2.2). Catalysed by glutamate---cysteine ligase catalytic subunit: Gclc; glutamate---cysteine ligase regulatory subunit: Gclm.
- gamma-L-Glutamyl-L-2-aminobutyrate <=> Ophthalmate. ATP + gamma-L-Glutamyl-L-2-aminobutyrate + Glycine <=> ADP + Orthophosphate + Ophthalmate (R10994, EC 6.3.2.3). Catalysed by glutathione synthase: 117654522.
- 1-Phosphatidyl-1D-myo-inositol 3,5-bisphosphate <=> 1-Phosphatidyl-1D-myo-inositol 3-phosphate. 1-Phosphatidyl-1D-myo-inositol 3,5-bisphosphate + H2O <=> 1-Phosphatidyl-1D-myo-inositol 3-phosphate + Orthophosphate (R12124, EC 3.1.3.-). Catalysed by phosphatidylinositol 3,5-bisphosphate 5-phosphatase: FIG4 (117638975).
- Polyprenol <=> Dolichol. Dolichol + NADP+ <=> Polyprenol + NADPH + H+ (R12299, EC 1.3.1.94). Catalysed by 3-oxo-5-alpha-steroid 4-dehydrogenase 3 / polyprenol reductase: 117647953.
- Dolichol <=> Dolichyl phosphate. CTP + Dolichol <=> CDP + Dolichyl phosphate (R01018, EC 2.7.1.108). Catalysed by dolichol kinase: Dolk (117648463).
- Dolichal <=> ditrans,polycis-Polyprenal. Dolichal + NADP+ <=> ditrans,polycis-Polyprenal + NADPH + H+ (R13444, EC 1.3.1.94). Catalysed by 3-oxo-5-alpha-steroid 4-dehydrogenase 3 / polyprenol reductase: 117647953.
- C22972 <=> C22966 + Hexadecanoic acid. C22972 + H2O <=> C22966 + Hexadecanoic acid (R12687, EC 3.-.-.-). Catalysed by GPI inositol-deacylase: 117646019.
- C22966 <=> C22967. C22966 + H2O <=> C22967 + Unsaturated fatty acid (R13395, EC 3.1.1.-). Catalysed by post-GPI attachment to proteins factor 3: PGAP3.
- Acyl-[acyl-carrier protein] + Malonyl-[acyl-carrier protein] <=> 3-Oxoacyl-[acyl-carrier protein] + CO2 + Acyl-carrier protein (R02768, EC 2.3.1.179). Catalysed by 3-oxoacyl-[acyl-carrier-protein] synthase II: 117644824.

## Other genes on the map
- RFeSP (117647644): cytochrome b-c1 complex subunit Rieske, mitochondrial [K00411; EC 7.1.1.8]
- CYTB (38092119): ubiquinol-cytochrome c reductase cytochrome b subunit [K00412]
- Cyt-c1 (117651312): ubiquinol-cytochrome c reductase cytochrome c1 subunit [K00413]
- UQCR-C2 (117651088): cytochrome b-c1 complex subunit 2, mitochondrial [K00415]
- UQCR-11 (117642097): ubiquinol-cytochrome c reductase subunit 6 [K00416]
- 117652185: ubiquinol-cytochrome c reductase subunit 7 [K00417]
- UQCR-Q (117649827): ubiquinol-cytochrome c reductase subunit 8 [K00418]
- ox (117642588): ubiquinol-cytochrome c reductase subunit 9 [K00419]
- 117645235: ubiquinol-cytochrome c reductase subunit 10 [K00420]
- 117639918: acyl-CoA Delta(11) desaturase-like [K00507; EC 1.14.19.1]
- 117643712: acyl-CoA Delta(11) desaturase-like [K00507; EC 1.14.19.1]
- 117646911: acyl-CoA desaturase 3-like [K00507; EC 1.14.19.1]
- 117648207: acyl-CoA desaturase [K00507; EC 1.14.19.1]
- 117648274: acyl-CoA Delta(11) desaturase-like [K00507; EC 1.14.19.1]
- 117648581: acyl-CoA Delta(11) desaturase-like isoform X1 [K00507; EC 1.14.19.1]
- 117649435: (11Z)-hexadec-11-enoyl-CoA conjugase [K00507; EC 1.14.19.1]
- 117649463: acyl-CoA Delta(11) desaturase-like [K00507; EC 1.14.19.1]
- 117650435: acyl-CoA Delta(11) desaturase-like [K00507; EC 1.14.19.1]
- 117654174: stearoyl-CoA desaturase 5-like isoform X1 [K00507; EC 1.14.19.1]
- 117654351: acyl-CoA Delta(11) desaturase-like [K00507; EC 1.14.19.1]
- 117654352: delta(9)-fatty-acid desaturase fat-6-like [K00507; EC 1.14.19.1]
- 117654353: acyl-CoA Delta(11) desaturase-like [K00507; EC 1.14.19.1]
- Hsepi (117649391): D-glucuronyl C5-epimerase B [K01793; EC 5.1.3.17]
- ATP6 (38092128): F-type H+-transporting ATPase subunit a [K02126]
- ATPsynB (117649976): F-type H+-transporting ATPase subunit b [K02127]
- ATPsynE (117641759): F-type H+-transporting ATPase subunit e [K02129]
- 117649278: putative ATP synthase subunit f, mitochondrial [K02130]
- 117649530: putative ATP synthase subunit f, mitochondrial [K02130]
- ATPsynCF6 (117643295): F-type H+-transporting ATPase subunit 6 [K02131]
- blw (117647785): F-type H+-transporting ATPase subunit alpha [K02132]
- 117642289: ATP synthase subunit beta, mitochondrial-like [K02133; EC 7.1.2.2]
- 117644925: ATP synthase subunit beta, mitochondrial [K02133; EC 7.1.2.2]
- ATPsyndelta (117644202): F-type H+-transporting ATPase subunit delta [K02134]
- 117640527: F-type H+-transporting ATPase subunit epsilon [K02135]
- ATPsyngamma (117645252): F-type H+-transporting ATPase subunit gamma [K02136]
- ATPsynO (117652341): F-type H+-transporting ATPase subunit O [K02137]
- 117644492: F-type H+-transporting ATPase subunit d [K02138]
- 117645680: F-type H+-transporting ATPase subunit g [K02140]
- VhaSFD (117654451): V-type proton ATPase subunit H isoform X1 [K02144]
- 117643615: V-type proton ATPase catalytic subunit A [K02145; EC 7.1.2.2]
- VhaAC39-1 (117642538): V-type H+-transporting ATPase subunit d [K02146]
- Vha55 (117642283): V-type proton ATPase subunit B [K02147]
- Vha44 (117648604): V-type proton ATPase subunit C isoform X1 [K02148]
- 117653948: LOW QUALITY PROTEIN: V-type proton ATPase subunit D-like [K02149]
- Vha26 (117649045): V-type proton ATPase subunit E [K02150]
- Vha14-1 (117641603): V-type proton ATPase subunit F [K02151]
- Vha13 (117650699): V-type proton ATPase subunit G [K02152]
- 117641419: V-type H+-transporting ATPase subunit e [K02153]
- Vha100-2 (117640954): V-type proton ATPase 116 kDa subunit a [K02154]
- 117641153: LOW QUALITY PROTEIN: V-type proton ATPase 116 kDa subunit a-like [K02154]
- 117646818: V-type proton ATPase 116 kDa subunit a-like isoform X1 [K02154]
- Vha100-1 (117649838): V-type proton ATPase 116 kDa subunit a isoform X1 [K02154]
- COX1 (38092107): cytochrome c oxidase subunit I [K02256; EC 7.1.1.9]
- Cox11 (117648645): cytochrome c oxidase assembly protein subunit 11 [K02258]
- Cox17 (117649449): cytochrome c oxidase assembly protein subunit 17 [K02260]
- COX2 (38092109): cytochrome c oxidase subunit 2 [K02261]
- COX3 (38092112): cytochrome c oxidase subunit 3 [K02262]
- 117650958: cytochrome c oxidase subunit 4 [K02263]
- COX5A (117643206): cytochrome c oxidase subunit 5a [K02264]
- 117645725: cytochrome c oxidase subunit 5b [K02265]
- 117645386: cytochrome c oxidase subunit 6a [K02266]
- 117646504: cytochrome c oxidase subunit 6c [K02268]
- COX7C (117654162): cytochrome c oxidase subunit 7c [K02272]
- Oscillin (117644577): glucosamine-6-phosphate isomerase [K02564; EC 3.5.99.6]
- sfl (117643782): bifunctional heparan sulfate N-deacetylase/N-sulfotransferase [K02577; EC 3.5.1.-, 2.8.2.8]
- 117649768: acetyl-coenzyme A transporter 1 [K03372; EC 2.3.1.-]
- 117651290: V-type H+-transporting ATPase 21kDa proteolipid subunit [K03661]
- ND-18 (117642799): NADH dehydrogenase (ubiquinone) Fe-S protein 4 [K03937]
- ND-15 (117642312): NADH dehydrogenase (ubiquinone) Fe-S protein 5 [K03938]
- ND-13A (117639606): NADH dehydrogenase (ubiquinone) Fe-S protein 6 [K03939]
- ND-B8 (117640640): NADH dehydrogenase (ubiquinone) 1 alpha subcomplex subunit 2 [K03946]
- ND-MLRQ (117641317): NADH dehydrogenase (ubiquinone) 1 alpha subcomplex subunit 4 [K03948]
- ND-13B (117643157): NADH dehydrogenase (ubiquinone) 1 alpha subcomplex subunit 5 [K03949]
- ND-B14 (117645406): NADH dehydrogenase (ubiquinone) 1 alpha subcomplex subunit 6 [K03950]
- 117645079: NADH dehydrogenase (ubiquinone) 1 alpha subcomplex subunit 7 [K03951]
- ND-19 (117652542): NADH dehydrogenase (ubiquinone) 1 alpha subcomplex subunit 8 [K03952]
- ND-39 (117650927): NADH dehydrogenase (ubiquinone) 1 alpha subcomplex subunit 9 [K03953]
- ND-42 (117644135): NADH dehydrogenase (ubiquinone) 1 alpha subcomplex subunit 10 [K03954]
- ND-ACP (117651488): NADH dehydrogenase (ubiquinone) 1 alpha/beta subcomplex 1, acyl-carrier protein [K03955]
- 117641997: NADH dehydrogenase (ubiquinone) 1 alpha subcomplex subunit 11 [K03956]
- 117640361: NADH dehydrogenase (ubiquinone) 1 beta subcomplex subunit 2 [K03958]
- ND-B12 (117646430): NADH dehydrogenase (ubiquinone) 1 beta subcomplex subunit 3 [K03959]
- 117652801: NADH dehydrogenase (ubiquinone) 1 beta subcomplex subunit 4 [K03960]
- ND-SGDH (117642246): NADH dehydrogenase (ubiquinone) 1 beta subcomplex subunit 5 [K03961]
- ND-B17 (117643199): NADH dehydrogenase (ubiquinone) 1 beta subcomplex subunit 6 [K03962]
- ND-B18 (117645751): NADH dehydrogenase (ubiquinone) 1 beta subcomplex subunit 7 [K03963]
- ND-ASHI (117640976): NADH dehydrogenase (ubiquinone) 1 beta subcomplex subunit 8 [K03964]
- ND-B22 (117644356): NADH dehydrogenase (ubiquinone) 1 beta subcomplex subunit 9 [K03965]
- ND-PDSW (117649661): NADH dehydrogenase (ubiquinone) 1 beta subcomplex subunit 10 [K03966]
- ND-B14.5B (117652361): NADH dehydrogenase (ubiquinone) 1 subunit C2 [K03968]
- GAA1 (117642415): GPI-anchor transamidase subunit GAA1 [K05289]
- 117648365: GPI-anchor transamidase subunit K [K05290]
- PIG-S (117653532): GPI-anchor transamidase subunit S [K05291]
- PIG-T (117654468): GPI-anchor transamidase subunit T [K05292]
- PIG-U (117642858): GPI-anchor transamidase subunit U [K05293]
- 117654197: cytochrome c [K08738]
- NP15.6 (117651742): NADH dehydrogenase (ubiquinone) 1 beta subcomplex subunit 11 [K11351]
- 117653224: NADH dehydrogenase [ubiquinone] 1 alpha subcomplex subunit 12-like [K11352]
- ND-B16.6 (117654395): NADH dehydrogenase (ubiquinone) 1 alpha subcomplex subunit 13 [K11353]
- 117641546: cytochrome P450 307a1-like [K14939]
- 117650424: 6-phosphofructo-2-kinase/fructose-2, 6-bisphosphatase-like [K19028; EC 2.7.1.105, 3.1.3.46]
- Pfrx (117645667): 6-phosphofructo-2-kinase/fructose-2, 6-bisphosphatase isoform X1 [K19029; EC 2.7.1.105, 3.1.3.46]
- 117649422: aromatic-L-amino-acid decarboxylase-like [K22329; EC 4.1.1.25]
- Tdc2 (117649515): tyrosine decarboxylase [K22329; EC 4.1.1.25]
- 117645209: fumarylacetoacetate hydrolase domain-containing protein 2 [K29029; EC 5.3.2.2]

## Modules complete in this genome
- Serine biosynthesis, glycerate-3P => serine (M00020)
- GABA (gamma-Aminobutyrate) shunt (M00027)
- C10-C20 isoprenoid biosynthesis, non-plant eukaryotes (M00367)
- Methionine degradation (M00035)
- Ubiquinone biosynthesis, eukaryotes, 4-hydroxybenzoate + polyprenyl-PP => ubiquinone (M00128)
- Pyrimidine degradation, uracil => beta-alanine, thymine => 3-aminoisobutanoate (M00046)
- Guanine ribonucleotide biosynthesis, IMP => GDP,GTP (M00050)
- Pyrimidine ribonucleotide biosynthesis, UMP => UDP/UTP,CDP/CTP (M00052)
- Inositol phosphate metabolism, PI=> PIP2 => Ins(1,4,5)P3 => Ins(1,3,4,5)P4 (M00130)
- Inositol phosphate metabolism, Ins(1,3,4)P3 => phytate (M00132)
- Polyamine biosynthesis, arginine => ornithine => putrescine (M00134)
- Lysine degradation, lysine => saccharopine => acetoacetyl-CoA (M00032)
- Leucine degradation, leucine => acetoacetate + acetyl-CoA (M00036)
- beta-Oxidation, acyl-CoA synthesis (M00086)
- C1-unit interconversion, eukaryotes (M00141)
- NADH:ubiquinone oxidoreductase, mitochondria (M00142)
- Glycosaminoglycan biosynthesis, linkage tetrasaccharide (M00057)
- Glycosaminoglycan biosynthesis, heparan sulfate backbone (M00059)
- Cysteine biosynthesis, homocysteine + serine => cysteine (M00338)
- Tyrosine degradation, tyrosine => homogentisate (M00044)
- Citrate cycle, first carbon oxidation, oxaloacetate => 2-oxoglutarate (M00010)
- Glycolysis, core module involving three-carbon compounds (M00002)
- Gluconeogenesis, oxaloacetate => fructose-6P (M00003)
- Pentose phosphate pathway (Pentose phosphate cycle) (M00004)
- PRPP biosynthesis, ribose-5P => PRPP (M00005)
- Pentose phosphate pathway, oxidative phase, glucose-6P => ribulose-5P (M00006)
- Glycolysis (Embden-Meyerhof pathway), glucose => pyruvate (M00001)
- Glutathione biosynthesis, glutamate => glutathione (M00118)
- Fatty acid elongation in endoplasmic reticulum (M00415)
- Pentose phosphate pathway, non-oxidative phase, fructose-6P => ribose-5P (M00007)
- Proline biosynthesis, glutamate => proline (M00015)
- C5 isoprenoid biosynthesis, mevalonate pathway (M00095)
- Acylglycerol degradation (M00098)
- Sphingosine biosynthesis (M00099)
- Sphingosine degradation (M00100)
- Cytochrome bc1 complex respiratory unit (M00151)
- UDP-Glc biosynthesis, Glc => UDP-Glc (M00549)
- Glycine cleavage system (M00621)
- Galactose degradation, Leloir pathway, galactose => alpha-D-glucose-1P (M00632)
- UDP-Gal biosynthesis, Gal => UDP-Gal (M00554)
- N-glycosylation by oligosaccharyltransferase (M00072)
- N-glycan precursor trimming (M00073)
- Dermatan sulfate degradation (M00076)
- V-type ATPase, eukaryotes (M00160)
- Heparan sulfate degradation (M00078)
- Fatty acid biosynthesis, initiation (M00082)
- Fatty acid biosynthesis, elongation (M00083)
- Pyruvate oxidation, pyruvate => acetyl-CoA (M00307)
- Fatty acid elongation in mitochondria (M00085)
- beta-Oxidation (M00087)
- Triacylglycerol biosynthesis (M00089)
- Phosphatidylethanolamine (PE) biosynthesis, ethanolamine => PE (M00092)
- Ceramide biosynthesis (M00094)
- beta-Oxidation, peroxisome, VLCFA (M00861)
- Heme biosynthesis, animals and fungi, glycine => heme (M00868)
- Tetrahydrobiopterin biosynthesis, GTP => BH4 (M00842)
- Glycogen degradation, glycogen => glucose-6P (M00855)
- Glycogen biosynthesis, glucose-1P => glycogen/starch (M00854)
- Lipoic acid biosynthesis, eukaryotes, octanoyl-ACP => dihydrolipoyl-H (M00882)
- Lipoic acid biosynthesis, animals and bacteria, octanoyl-ACP => dihydrolipoyl-H => dihydrolipoyl-E2 (M00883)
- Molybdenum cofactor biosynthesis, GTP => molybdenum cofactor (M00880)
- UDP-GlcNAc biosynthesis, eukaryotes, Fru-6P => UDP-GlcNAc (M00892)
- Proline degradation, proline => glutamate (M00970)
- Proline metabolism (M00972)
- Guanine ribonucleotide degradation, GMP => Urate (M00959)
- Adenine ribonucleotide degradation, AMP => Urate (M00958)
- GDP-L-Fuc biosynthesis, GDP-Man => GDP-L-Fuc (M01016)
- GPI-anchor remodeling (M00983)
- Molting hormone biosynthesis, insects, 2,22,25-trideoxyecdysone => ecdysone => 20-hydroxyecdysone (M01013)
- UDP-GlcNAc biosynthesis, GlcNAc => UDP-GlcNAc (M01003)
- GDP-Man biosynthesis, Man => GDP-Man (M01015)
- Juvenile hormone biosynthesis, insects, farnesyl-PP => juvenile hormone III (M01047)
- GDP-Man biosynthesis, Fru-6P => GDP-Man (M01000)

## Related pathways
- Glycolysis / Gluconeogenesis; Citrate cycle (TCA cycle); Pentose phosphate pathway; Pentose and glucuronate interconversions; Fructose and mannose metabolism; Galactose metabolism; Ascorbate and aldarate metabolism; Fatty acid biosynthesis; Fatty acid elongation; Fatty acid degradation; Steroid biosynthesis; Ubiquinone and other terpenoid-quinone biosynthesis; Oxidative phosphorylation; Arginine biosynthesis; Purine metabolism; Caffeine metabolism; Pyrimidine metabolism; Alanine, aspartate and glutamate metabolism; Glycine, serine and threonine metabolism; Cysteine and methionine metabolism; Valine, leucine and isoleucine degradation; Valine, leucine and isoleucine biosynthesis; Lysine degradation; Arginine and proline metabolism; Histidine metabolism; Tyrosine metabolism; Phenylalanine metabolism; Tryptophan metabolism; Phenylalanine, tyrosine and tryptophan biosynthesis; beta-Alanine metabolism; Taurine and hypotaurine metabolism; Phosphonate and phosphinate metabolism; Selenocompound metabolism; D-Amino acid metabolism; Glutathione metabolism; Starch and sucrose metabolism; N-Glycan biosynthesis; Other glycan degradation; Mucin type O-glycan biosynthesis; Various types of N-glycan biosynthesis; Other types of O-glycan biosynthesis; Mannose type O-glycan biosynthesis; Amino sugar and nucleotide sugar metabolism; Glycosaminoglycan degradation; Glycosaminoglycan biosynthesis - chondroitin sulfate / dermatan sulfate; Glycosaminoglycan biosynthesis - heparan sulfate / heparin; Glycerolipid metabolism; Inositol phosphate metabolism; Glycosylphosphatidylinositol (GPI)-anchor biosynthesis; Glycerophospholipid metabolism; Ether lipid metabolism; Arachidonic acid metabolism; alpha-Linolenic acid metabolism; Sphingolipid metabolism; Glycosphingolipid biosynthesis - lacto and neolacto series; Glycosphingolipid biosynthesis - globo and isoglobo series; Glycosphingolipid biosynthesis - ganglio series; Pyruvate metabolism; Glyoxylate and dicarboxylate metabolism; Propanoate metabolism; Butanoate metabolism; One carbon pool by folate; Thiamine metabolism; Riboflavin metabolism; Vitamin B6 metabolism; Nicotinate and nicotinamide metabolism; Pantothenate and CoA biosynthesis; Biotin metabolism; Lipoic acid metabolism; Folate biosynthesis; Retinol metabolism; Porphyrin metabolism; Terpenoid backbone biosynthesis; Nitrogen metabolism; Sulfur metabolism; Metabolism of xenobiotics by cytochrome P450; Insect hormone biosynthesis; Drug metabolism - cytochrome P450; Drug metabolism - other enzymes; Biosynthesis of unsaturated fatty acids
